Metabolic pathways - Bifidobacterium animalis subsp. lactis Bl-04 (part 4 of 4)
KEGG pathway blc01100
Organism: Bifidobacterium animalis subsp. lactis Bl-04 (Prokaryotes > Bacteria > Actinomycetota > Bifidobacterium)
Projected from a reference pathway through KEGG orthologs, so not all of it need apply to this organism.

Further reactions
- meso-2,6-Diaminoheptanedioate <=> UDP-N-acetylmuramoyl-L-alanyl-gamma-D-glutamyl-meso-2,6-diaminopimelate. ATP + UDP-N-acetylmuramoyl-L-alanyl-D-glutamate + meso-2,6-Diaminoheptanedioate <=> ADP + Orthophosphate + UDP-N-acetylmuramoyl-L-alanyl-gamma-D-glutamyl-meso-2,6-diaminopimelate (R02788, EC 6.3.2.13). Catalysed by UDP-N-acetylmuramoyl-L-alanyl-D-glutamate--2,6-diaminopimelate ligase: murE (Balac_1168).
- UDP-N-acetylmuramoyl-L-alanyl-gamma-D-glutamyl-meso-2,6-diaminopimelate <=> UDP-N-acetylmuramoyl-L-alanyl-D-glutamyl-6-carboxy-L-lysyl-D-alanyl-D-alanine. ATP + UDP-N-acetylmuramoyl-L-alanyl-gamma-D-glutamyl-meso-2,6-diaminopimelate + D-Alanyl-D-alanine <=> ADP + Orthophosphate + UDP-N-acetylmuramoyl-L-alanyl-D-glutamyl-6-carboxy-L-lysyl-D-alanyl-D-alanine (R04617, EC 6.3.2.10). Catalysed by UDP-N-acetylmuramoyl-tripeptide--D-alanyl-D-alanine ligase: Balac_1202.
- UDP-N-acetylmuramoyl-L-alanyl-D-glutamyl-6-carboxy-L-lysyl-D-alanyl-D-alanine <=> Undecaprenyl-diphospho-N-acetylmuramoyl-L-alanyl-D-glutamyl-meso-2,6-diaminopimeloyl-D-alanyl-D-alanine. UDP-N-acetylmuramoyl-L-alanyl-D-glutamyl-6-carboxy-L-lysyl-D-alanyl-D-alanine + di-trans,poly-cis-Undecaprenyl phosphate <=> UMP + Undecaprenyl-diphospho-N-acetylmuramoyl-L-alanyl-D-glutamyl-meso-2,6-diaminopimeloyl-D-alanyl-D-alanine (R05630, EC 2.7.8.13). Catalysed by phospho-N-acetylmuramoyl-pentapeptide-transferase: mraY (Balac_1201).
- Undecaprenyl-diphospho-N-acetylmuramoyl-L-alanyl-D-glutamyl-meso-2,6-diaminopimeloyl-D-alanyl-D-alanine <=> Undecaprenyl-diphospho-N-acetylmuramoyl-(N-acetylglucosamine)-L-alanyl-D-glutamyl-meso-2,6-diaminopimeloyl-D-alanyl-D-alanine. Undecaprenyl-diphospho-N-acetylmuramoyl-L-alanyl-D-glutamyl-meso-2,6-diaminopimeloyl-D-alanyl-D-alanine + UDP-N-acetyl-alpha-D-glucosamine <=> Undecaprenyl-diphospho-N-acetylmuramoyl-(N-acetylglucosamine)-L-alanyl-D-glutamyl-meso-2,6-diaminopimeloyl-D-alanyl-D-alanine + UDP (R05032, EC 2.4.1.227). Catalysed by UDP-N-acetylglucosamine--N-acetylmuramyl-(pentapeptide) pyrophosphoryl-undecaprenol N-acetylglucosamine transferase: Balac_1198.
- Sucrose <=> D-Glucose + D-Fructose. Sucrose + H2O <=> D-Fructose + D-Glucose (R00801, EC 3.2.1.10, 3.2.1.20, 3.2.1.26). Catalysed by oligo-1,6-glucosidase: Balac_1593; alpha-glucosidase: Balac_1566, alpha-1 (Balac_1573); beta-fructofuranosidase: Balac_1241.
- Sucrose <=> D-Glucose 1-phosphate. Sucrose + Orthophosphate <=> D-Fructose + D-Glucose 1-phosphate (R00803, EC 2.4.1.7). Catalysed by sucrose phosphorylase: Balac_0138.
- Cellobiose <=> D-Glucose. Cellobiose + H2O <=> 2 D-Glucose (R00306, EC 3.2.1.21). Catalysed by beta-glucosidase: Balac_0049, Balac_1551; beta-glucosidase: Balac_0151.
- Cellodextrin <=> Cellobiose. Cellodextrin + (n-2) H2O <=> (n-2) D-Glucose + Cellobiose (R02887, EC 3.2.1.21). Catalysed by beta-glucosidase: Balac_0049, Balac_1551; beta-glucosidase: Balac_0151.
- beta-D-Glucoside <=> D-Glucose. beta-D-Glucoside + H2O <=> D-Glucose + ROH (R03527, EC 3.2.1.21). Catalysed by beta-glucosidase: Balac_0049, Balac_1551; beta-glucosidase: Balac_0151.
- L-Arabinose <=> L-Ribulose (R01761, EC 5.3.1.4). Catalysed by L-arabinose isomerase: Balac_0068.
- O-Succinyl-L-homoserine <=> 2-Oxobutanoate. O-Succinyl-L-homoserine + H2O <=> 2-Oxobutanoate + Succinate + Ammonia (R00999, EC 2.5.1.48). Catalysed by cystathionine gamma-synthase: Balac_0563.
- O-Succinyl-L-homoserine <=> L-Homocysteine. O-Succinyl-L-homoserine + Hydrogen sulfide <=> L-Homocysteine + Succinate (R01288, EC 2.5.1.48). Catalysed by cystathionine gamma-synthase: Balac_0563.
- Nicotinate D-ribonucleotide <=> Nicotinate. Nicotinate D-ribonucleotide + Diphosphate + ADP + Orthophosphate <=> Nicotinate + 5-Phospho-alpha-D-ribose 1-diphosphate + ATP + H2O + H+ (R01724, EC 6.3.4.21). Catalysed by nicotinate phosphoribosyltransferase: Balac_0284.
- Nicotinate D-ribonucleotide <=> Deamino-NAD+. Deamino-NAD+ + H2O <=> AMP + Nicotinate D-ribonucleotide (R03004, EC 3.6.1.22). Catalysed by NAD+ diphosphatase: Balac_1366.
- Nicotinate D-ribonucleotide <=> Nicotinate D-ribonucleoside. Nicotinate D-ribonucleotide + H2O <=> Nicotinate D-ribonucleoside + Orthophosphate (R03346, EC 3.1.3.5). Catalysed by 5'-nucleotidase: Balac_0464.
- NAD+ <=> NADP+. ATP + NAD+ <=> ADP + NADP+ (R00104, EC 2.7.1.23). Catalysed by NAD+ kinase: Balac_0735.
- NAD+ <=> Nicotinamide. NAD+ + Histone N6-acetyl-L-lysine + H2O <=> Nicotinamide + Histone-L-lysine + O-Acetyl-ADP-ribose + H+ (R10633, EC 2.3.1.286). Catalysed by NAD-dependent protein deacetylase/lipoamidase: Balac_1591.
- NAD+ <=> Nicotinamide. NAD+ + Protein N6-acetyl-L-lysine + H2O <=> Nicotinamide + Protein lysine + O-Acetyl-ADP-ribose + H+ (R10634, EC 2.3.1.286). Catalysed by NAD-dependent protein deacetylase/lipoamidase: Balac_1591.
- NAD+ <=> NADP+. NADPH + NAD+ + H+ <=> NADP+ + NADH + H+ (R13176, EC 7.1.1.1). Catalysed by proton-translocating NAD(P)+ transhydrogenase subunit alpha: Balac_0901, Balac_0902; proton-translocating NAD(P)+ transhydrogenase subunit beta: Balac_0900.
- dGDP <=> dGTP. dGTP + Pyruvate <=> dGDP + Phosphoenolpyruvate (R01858, EC 2.7.1.40). Catalysed by pyruvate kinase: Balac_0984.
- dGDP <=> dGMP. ATP + dGMP <=> ADP + dGDP (R02090, EC 2.7.4.8). Catalysed by guanylate kinase: Balac_0628.
- 1,4-beta-D-Mannan <=> D-Mannose. 1,4-beta-D-Mannan + (n-1) H2O <=> n D-Mannose (R01332, EC 3.2.1.78). Catalysed by mannan endo-1,4-beta-mannosidase: Balac_1450.
- L-Alanine <=> D-Alanine (R00401, EC 5.1.1.1). Catalysed by alanine racemase: Balac_0584.
- Formyl-CoA <=> Oxalyl-CoA. Oxalyl-CoA <=> Formyl-CoA + CO2 (R01908, EC 4.1.1.8). Catalysed by oxalyl-CoA decarboxylase: oxc (Balac_1453).
- Formyl-CoA + Oxalate <=> Oxalyl-CoA + Formate. Formyl-CoA + Oxalate <=> Formate + Oxalyl-CoA (R07290, EC 2.8.3.16). Catalysed by formyl-CoA transferase: frc (Balac_1449).
- Indole <=> L-Tryptophan. L-Serine + Indole <=> L-Tryptophan + H2O (R00674, EC 4.2.1.20). Catalysed by tryptophan synthase alpha chain: trpA; tryptophan synthase beta chain: Balac_0788.
- Pyridoxamine phosphate <=> Pyridoxamine. ATP + Pyridoxamine <=> ADP + Pyridoxamine phosphate (R02493, EC 2.7.1.35). Catalysed by pyridoxine kinase: Balac_1064.
- Thiamine <=> 5-(2-Hydroxyethyl)-4-methylthiazole + 4-Amino-5-hydroxymethyl-2-methylpyrimidine. Thiamine + H2O <=> 4-Amino-5-hydroxymethyl-2-methylpyrimidine + 5-(2-Hydroxyethyl)-4-methylthiazole + H+ (R02133, EC 3.5.99.2). Catalysed by thiaminase (transcriptional activator TenA): Balac_0685.
- 4-Amino-5-aminomethyl-2-methylpyrimidine <=> 4-Amino-5-hydroxymethyl-2-methylpyrimidine. 4-Amino-5-aminomethyl-2-methylpyrimidine + H2O <=> 4-Amino-5-hydroxymethyl-2-methylpyrimidine + Ammonia (R09993, EC 3.5.99.2). Catalysed by thiaminase (transcriptional activator TenA): Balac_0685.
- dTTP <=> dTMP. dTTP + H2O <=> dTMP + Diphosphate (R11323, EC 3.6.1.-). Catalysed by nucleoside triphosphate pyrophosphatase: Balac_1407.
- Thymidine <=> dTMP. dTMP + H2O <=> Thymidine + Orthophosphate (R01569, EC 3.1.3.5). Catalysed by 5'-nucleotidase: Balac_0464.
- Biotin <=> Biotinyl-5'-AMP. ATP + Biotin <=> Diphosphate + Biotinyl-5'-AMP (R01074, EC 6.3.4.15). Catalysed by BirA family transcriptional regulator, biotin operon repressor / biotin---[acetyl-CoA-carboxylase] ligase: Balac_0313.
- Biotinyl-5'-AMP <=> Holo-[carboxylase]. Biotinyl-5'-AMP + Apo-[carboxylase] <=> AMP + Holo-[carboxylase] (R05145, EC 6.3.4.15). Catalysed by BirA family transcriptional regulator, biotin operon repressor / biotin---[acetyl-CoA-carboxylase] ligase: Balac_0313.
- HCO3- <=> CO2. HCO3- + H+ <=> CO2 + H2O (R10092, EC 4.2.1.1). Catalysed by carbonic anhydrase: Balac_0058.
- ADP-glucose <=> alpha-Maltose 1-phosphate. ADP-glucose + D-Glucose 1-phosphate <=> ADP + alpha-Maltose 1-phosphate (R11530, EC 2.4.1.342). Catalysed by alpha-maltose-1-phosphate synthase: Balac_0888.
- alpha-Maltose 1-phosphate <=> Amylose. alpha-Maltose 1-phosphate + Amylose(n) <=> Orthophosphate + Amylose(n+2) (R09994, EC 2.4.99.16). Catalysed by starch synthase (maltosyl-transferring): Balac_1458.
- Starch <=> Dextrin. Starch <=> Dextrin + Maltose (R02112, EC 3.2.1.1). Catalysed by alpha-amylase: Balac_0952.
- Maltodextrin <=> Maltose. Maltodextrin + H2O <=> Maltose (R11262, EC 3.2.1.1). Catalysed by alpha-amylase: Balac_0952.
- Maltose <=> D-Glucose. Maltose + H2O <=> 2 D-Glucose (R00028, EC 3.2.1.20). Catalysed by alpha-glucosidase: Balac_1566, alpha-1.
- Maltose <=> D-Glucose. Amylose + n D-Glucose <=> n Maltose (R05196, EC 2.4.1.25). Catalysed by 4-alpha-glucanotransferase: Balac_0373, Balac_1567.
- Tetrahydrobiopterin <=> 7,8-Dihydrobiopterin. Tetrahydrobiopterin + NADP+ <=> 7,8-Dihydrobiopterin + NADPH + H+ (R11765, EC 1.5.1.3). Catalysed by dihydrofolate reductase: Balac_0458.
- Naringenin <=> Naringenin 7-O-beta-D-glucoside. Naringenin 7-O-beta-D-glucoside + H2O <=> Naringenin + beta-D-Glucose (R13081, EC 3.2.1.21). Catalysed by beta-glucosidase: Balac_0049, Balac_1551; beta-glucosidase: Balac_0151.
- (S)-4-Hydroxymandelonitrile <=> Dhurrin. Dhurrin + H2O <=> (S)-4-Hydroxymandelonitrile + beta-D-Glucose (R10035, EC 3.2.1.21). Catalysed by beta-glucosidase: Balac_0049, Balac_1551; beta-glucosidase: Balac_0151.
- N-Acylsphingosine <=> Glucosylceramide. Glucosylceramide + H2O <=> D-Glucose + N-Acylsphingosine (R01498, EC 3.2.1.45). Catalysed by glucosylceramidase: Balac_0052, Balac_1418.
- Reduced FMN <=> FMN. Reduced FMN + NADP+ <=> FMN + NADPH + H+ (R05706, EC 1.5.1.38). Catalysed by FMN reductase (NADPH): Balac_1576.
- Propanoate <=> Propanoyl phosphate. ATP + Propanoate <=> ADP + Propanoyl phosphate (R01353, EC 2.7.2.1). Catalysed by acetate kinase: Balac_0973.
- myo-Inositol 4-phosphate <=> myo-Inositol. myo-Inositol 4-phosphate + H2O <=> myo-Inositol + Orthophosphate (R01186, EC 3.1.3.25). Catalysed by myo-inositol-1(or 4)-monophosphatase: Balac_0639.
- 3,4-Dihydroxymandelaldehyde <=> 3,4-Dihydroxyphenylethyleneglycol. 3,4-Dihydroxyphenylethyleneglycol + NAD+ <=> 3,4-Dihydroxymandelaldehyde + NADH + H+ (R04880, EC 1.1.1.1). Catalysed by acetaldehyde dehydrogenase / alcohol dehydrogenase: Balac_0378.
- D-Galactose <=> D-Tagatose (R13545, EC 5.3.1.4). Catalysed by L-arabinose isomerase: Balac_0068.
- UDP-L-arabinose <=> UDP-L-arabinofuranose (R09009, EC 5.4.99.9). Catalysed by UDP-galactopyranose mutase: Balac_1508.
- Arabinan <=> L-Arabinose. Arabinan + H2O <=> Arabinan + L-Arabinose (R01762, EC 3.2.1.55). Catalysed by alpha-L-arabinofuranosidase: Balac_0065.
- Lactose <=> alpha-D-Glucose + D-Galactose. Lactose + H2O <=> alpha-D-Glucose + D-Galactose (R01678, EC 3.2.1.23). Catalysed by beta-galactosidase: Balac_0268, lacZ (Balac_0476).
- Raffinose <=> Sucrose. Raffinose + H2O <=> D-Galactose + Sucrose (R01103, EC 3.2.1.22). Catalysed by alpha-galactosidase: Balac_1537, Balac_1601.
- Raffinose <=> Melibiose. Raffinose + H2O <=> Melibiose + D-Fructose (R02410, EC 3.2.1.26). Catalysed by beta-fructofuranosidase: Balac_1241.
- Melibiose <=> D-Glucose. Melibiose + H2O <=> D-Galactose + D-Glucose (R01101, EC 3.2.1.22). Catalysed by alpha-galactosidase: Balac_1537, Balac_1601.
- Stachyose <=> D-Gal alpha 1->6D-Gal alpha 1->6D-Glucose. Stachyose + H2O <=> D-Gal alpha 1->6D-Gal alpha 1->6D-Glucose + D-Fructose (R03635, EC 3.2.1.26). Catalysed by beta-fructofuranosidase: Balac_1241.
- D-Gal alpha 1->6D-Gal alpha 1->6D-Glucose <=> D-Galactose. D-Gal alpha 1->6D-Gal alpha 1->6D-Glucose + H2O <=> D-Galactose + Melibiose (R05549, EC 3.2.1.22). Catalysed by alpha-galactosidase: Balac_1537, Balac_1601.
- Raffinose <=> Stachyose. Stachyose + H2O <=> Raffinose + D-Galactose (R03634, EC 3.2.1.22). Catalysed by alpha-galactosidase: Balac_1537, Balac_1601.
- sn-Glycerol 3-phosphate <=> Glycerol. sn-Glycerol 3-phosphate + H2O <=> Glycerol + Orthophosphate (R00841, EC 3.1.3.21). Catalysed by glycerol-1-phosphatase: Balac_0731.
- sn-Glycerol 3-phosphate <=> Glycerone phosphate. sn-Glycerol 3-phosphate + NAD+ <=> Glycerone phosphate + NADH + H+ (R00842, EC 1.1.1.94). Catalysed by glycerol-3-phosphate dehydrogenase (NAD(P)+): Balac_0247.
- sn-Glycerol 3-phosphate <=> Glycerone phosphate. sn-Glycerol 3-phosphate + NADP+ <=> Glycerone phosphate + NADPH + H+ (R00844, EC 1.1.1.94). Catalysed by glycerol-3-phosphate dehydrogenase (NAD(P)+): Balac_0247.
- 1,2-Diacyl-sn-glycerol <=> 3-D-Glucosyl-1,2-diacylglycerol. UDP-glucose + 1,2-Diacyl-sn-glycerol <=> UDP + 3-D-Glucosyl-1,2-diacylglycerol (R02689, EC 2.4.1.336). Catalysed by 1,2-diacylglycerol 3-beta-glucosyltransferase: Balac_0493.
- Taurocholate <=> Cholic acid. Taurocholate + H2O <=> Cholic acid + Taurine (R02797, EC 3.5.1.24). Catalysed by choloylglycine hydrolase: bsh (Balac_0863).
- Glycocholate <=> Cholic acid. Glycocholate + H2O <=> Cholic acid + Glycine (R05835, EC 3.5.1.24). Catalysed by choloylglycine hydrolase: bsh.
- Lactosylceramide <=> Globotriaosylceramide. H2O + Globotriaosylceramide <=> D-Galactose + Lactosylceramide (R05961, EC 3.2.1.22). Catalysed by alpha-galactosidase: Balac_1537, Balac_1601.
- CDP-diacylglycerol <=> Phosphatidylglycerophosphate. CDP-diacylglycerol + sn-Glycerol 3-phosphate <=> CMP + Phosphatidylglycerophosphate (R01801, EC 2.7.8.5). Catalysed by CDP-diacylglycerol---glycerol-3-phosphate 3-phosphatidyltransferase: Balac_1118.
- CDP-diacylglycerol + Phosphatidylglycerol <=> Cardiolipin. Phosphatidylglycerol + CDP-diacylglycerol <=> Cardiolipin + CMP (R02030, EC 2.7.8.41). Catalysed by cardiolipin synthase (CMP-forming): Balac_0794.
- D-Glucose 6-phosphate <=> D-Fructose 6-phosphate (R00771, EC 5.3.1.9). Catalysed by glucose-6-phosphate isomerase: Balac_0293.
- D-Glucose 6-phosphate <=> 1D-myo-Inositol 3-phosphate (R07324, EC 5.5.1.4). Catalysed by myo-inositol-1-phosphate synthase: Balac_0219.
- Lactosylceramide <=> Glucosylceramide. Lactosylceramide + H2O <=> Glucosylceramide + D-Galactose (R03355, EC 3.2.1.23). Catalysed by beta-galactosidase: Balac_0268, lacZ.
- Cys-Gly <=> Glycine + L-Cysteine. Cys-Gly + H2O <=> L-Cysteine + Glycine (R00899, EC 3.4.11.2). Catalysed by aminopeptidase N: Balac_1327.
- R-S-Cysteinylglycine <=> S-Substituted L-cysteine. R-S-Cysteinylglycine + H2O <=> S-Substituted L-cysteine + Glycine (R04951, EC 3.4.11.2). Catalysed by aminopeptidase N: Balac_1327.
- ITP <=> IMP. ITP + H2O <=> IMP + Diphosphate (R00720, EC 3.6.1.66). Catalysed by XTP/dITP diphosphohydrolase: Balac_0287.
- Ethanol <=> Acetaldehyde. Ethanol + NAD+ <=> Acetaldehyde + NADH + H+ (R00754, EC 1.1.1.1). Catalysed by acetaldehyde dehydrogenase / alcohol dehydrogenase: Balac_0378.
- Dolichyl phosphate D-mannose <=> GDP-mannose + Dolichyl phosphate. GDP-mannose + Dolichyl phosphate <=> GDP + Dolichyl phosphate D-mannose (R01009, EC 2.4.1.83). Catalysed by dolichol-phosphate mannosyltransferase: Balac_1354.
- D-Ribose <=> D-Ribose 5-phosphate. ATP + D-Ribose <=> ADP + D-Ribose 5-phosphate (R01051, EC 2.7.1.15). Catalysed by ribokinase: Balac_1501.
- ADP-ribose <=> D-Ribose 5-phosphate. ADP-ribose + H2O <=> AMP + D-Ribose 5-phosphate (R01054, EC 3.6.1.13, 3.6.1.-). Catalysed by ADP-ribose diphosphatase: Balac_0982.
- Butanal <=> Butanoyl-CoA. Butanal + CoA + NAD+ <=> Butanoyl-CoA + NADH + H+ (R01172, EC 1.2.1.10). Catalysed by acetaldehyde dehydrogenase / alcohol dehydrogenase: Balac_0378.
- O-Acetyl-L-homoserine <=> L-Homocysteine. O-Acetyl-L-homoserine + Hydrogen sulfide <=> L-Homocysteine + Acetate (R01287, EC 2.5.1.49). Catalysed by O-acetylhomoserine (thiol)-lyase: Balac_0434, Balac_0505, Balac_1063.
- 1,4-beta-D-Xylan <=> D-Xylose. D-Xylose + 1,4-beta-D-Xylan <=> 1,4-beta-D-Xylan + H2O (R01433, EC 3.2.1.37). Catalysed by xylan 1,4-beta-xylosidase: Balac_0512, Balac_0517.
- D-Xylose <=> D-Xylulose (R01432, EC 5.3.1.5). Catalysed by xylose isomerase: Balac_0511.
- Deoxycytidine <=> dCMP. dCMP + H2O <=> Deoxycytidine + Orthophosphate (R01664, EC 3.1.3.5). Catalysed by 5'-nucleotidase: Balac_0464.
- Pyridoxal <=> Pyridoxine. Pyridoxine + NADP+ <=> Pyridoxal + NADPH + H+ (R01708, EC 1.1.1.65). Catalysed by pyridoxine 4-dehydrogenase: Balac_0330.
- O-Acetyl-L-homoserine <=> L-Homoserine. Acetyl-CoA + L-Homoserine <=> CoA + O-Acetyl-L-homoserine (R01776, EC 2.3.1.31). Catalysed by homoserine O-succinyltransferase/O-acetyltransferase: Balac_1436.
- O-Acetyl-L-homoserine <=> L-Homocysteine. O-Acetyl-L-homoserine + Thiosulfate + Thioredoxin + H+ <=> L-Homocysteine + Sulfite + Thioredoxin disulfide + Acetate (R02026). Catalysed by cystathionine gamma-synthase: Balac_0563; O-acetylhomoserine (thiol)-lyase: Balac_0434, Balac_0505, Balac_1063.
- Nicotinamide-beta-riboside <=> Nicotinamide D-ribonucleotide. Nicotinamide D-ribonucleotide + H2O <=> Nicotinamide-beta-riboside + Orthophosphate (R02323, EC 3.1.3.5). Catalysed by 5'-nucleotidase: Balac_0464.
- Nicotinamide D-ribonucleotide <=> NAD+. NAD+ + H2O <=> AMP + Nicotinamide D-ribonucleotide (R00103, EC 3.6.1.22). Catalysed by NAD+ diphosphatase: Balac_1366.
- Nicotinamide D-ribonucleotide <=> NAD+. ATP + Nicotinamide D-ribonucleotide <=> Diphosphate + NAD+ (R00137, EC 2.7.7.18). Catalysed by nicotinate-nucleotide adenylyltransferase: nadD.
- Nicotinamide D-ribonucleotide <=> Nicotinate D-ribonucleotide. Nicotinamide D-ribonucleotide + H2O <=> Nicotinate D-ribonucleotide + Ammonia (R02322, EC 3.5.1.42). Catalysed by nicotinamide-nucleotide amidase: Balac_1117.
- Deoxyuridine <=> dUMP. dUMP + H2O <=> Deoxyuridine + Orthophosphate (R02102, EC 3.1.3.5). Catalysed by 5'-nucleotidase: Balac_0464.
- beta-D-Fructose 6-phosphate <=> alpha-D-Glucose 6-phosphate. alpha-D-Glucose 6-phosphate <=> beta-D-Fructose 6-phosphate (R02740, EC 5.3.1.9). Catalysed by glucose-6-phosphate isomerase: Balac_0293.
- 2-Deoxy-D-ribose 5-phosphate <=> Deoxyribose. 2-Deoxy-D-ribose 5-phosphate + ADP <=> Deoxyribose + ATP (R02750, EC 2.7.1.15). Catalysed by ribokinase: Balac_1501.
- UDP-N-acetylmuramoyl-L-alanine <=> UDP-N-acetylmuramoyl-L-alanyl-D-glutamate. ATP + UDP-N-acetylmuramoyl-L-alanine + D-Glutamate <=> ADP + Orthophosphate + UDP-N-acetylmuramoyl-L-alanyl-D-glutamate (R02783, EC 6.3.2.9). Catalysed by UDP-N-acetylmuramoylalanine--D-glutamate ligase: Balac_1200.
- UDP-N-acetylmuramoyl-L-alanyl-gamma-D-glutamyl-L-lysine <=> UDPMurNAc(oyl-L-Ala-D-gamma-Glu-L-Lys-D-Ala-D-Ala). ATP + UDP-N-acetylmuramoyl-L-alanyl-gamma-D-glutamyl-L-lysine + D-Alanyl-D-alanine <=> ADP + Orthophosphate + UDPMurNAc(oyl-L-Ala-D-gamma-Glu-L-Lys-D-Ala-D-Ala) (R04573, EC 6.3.2.10). Catalysed by UDP-N-acetylmuramoyl-tripeptide--D-alanyl-D-alanine ligase: Balac_1202.
- UDPMurNAc(oyl-L-Ala-D-gamma-Glu-L-Lys-D-Ala-D-Ala) <=> MurAc(oyl-L-Ala-D-gamma-Glu-L-Lys-D-Ala-D-Ala)-diphospho-undecaprenol. UDPMurNAc(oyl-L-Ala-D-gamma-Glu-L-Lys-D-Ala-D-Ala) + di-trans,poly-cis-Undecaprenyl phosphate <=> UMP + MurAc(oyl-L-Ala-D-gamma-Glu-L-Lys-D-Ala-D-Ala)-diphospho-undecaprenol (R05629, EC 2.7.8.13). Catalysed by phospho-N-acetylmuramoyl-pentapeptide-transferase: mraY.
- MurAc(oyl-L-Ala-D-gamma-Glu-L-Lys-D-Ala-D-Ala)-diphospho-undecaprenol <=> Undecaprenyl-diphospho-N-acetylmuramoyl-(N-acetylglucosamine)-L-alanyl-gamma-D-glutamyl-L-lysyl-D-alanyl-D-alanine. MurAc(oyl-L-Ala-D-gamma-Glu-L-Lys-D-Ala-D-Ala)-diphospho-undecaprenol + UDP-N-acetyl-alpha-D-glucosamine <=> Undecaprenyl-diphospho-N-acetylmuramoyl-(N-acetylglucosamine)-L-alanyl-gamma-D-glutamyl-L-lysyl-D-alanyl-D-alanine + UDP (R05662, EC 2.4.1.227). Catalysed by UDP-N-acetylglucosamine--N-acetylmuramyl-(pentapeptide) pyrophosphoryl-undecaprenol N-acetylglucosamine transferase: Balac_1198.
- Undecaprenyl-diphospho-N-acetylmuramoyl-(N-acetylglucosamine)-L-alanyl-gamma-D-glutamyl-L-lysyl-D-alanyl-D-alanine <=> Undecaprenyl-diphospho-N-acetylmuramoyl-(N-acetylglucosamine)-L-alanyl-D-isoglutaminyl-L-lysyl-D-alanyl-D-alanine. ATP + Undecaprenyl-diphospho-N-acetylmuramoyl-(N-acetylglucosamine)-L-alanyl-gamma-D-glutamyl-L-lysyl-D-alanyl-D-alanine + Ammonia <=> ADP + Orthophosphate + Undecaprenyl-diphospho-N-acetylmuramoyl-(N-acetylglucosamine)-L-alanyl-D-isoglutaminyl-L-lysyl-D-alanyl-D-alanine (R05030, EC 6.3.5.13). Catalysed by lipid II isoglutaminyl synthase (glutamine-hydrolysing): Balac_0196; lipid II isoglutaminyl synthase (glutamine-hydrolysing): Balac_0195.
- Undecaprenyl-diphospho-N-acetylmuramoyl-(N-acetylglucosamine)-L-alanyl-gamma-D-glutamyl-L-lysyl-(L-alanyl)-D-alanyl-D-alanine <=> Undecaprenyl-diphospho-N-acetylmuramoyl-(N-acetylglucosamine)-L-alanyl-gamma-D-glutamyl-L-lysyl-(L-alanyl-L-alanyl)-D-alanyl-D-alanine. L-Alanyl-tRNA + Undecaprenyl-diphospho-N-acetylmuramoyl-(N-acetylglucosamine)-L-alanyl-gamma-D-glutamyl-L-lysyl-(L-alanyl)-D-alanyl-D-alanine <=> tRNA(Ala) + Undecaprenyl-diphospho-N-acetylmuramoyl-(N-acetylglucosamine)-L-alanyl-gamma-D-glutamyl-L-lysyl-(L-alanyl-L-alanyl)-D-alanyl-D-alanine (R08780, EC 2.3.2.-). Catalysed by alanine adding enzyme: Balac_0288.
- XTP <=> Xanthosine 5'-phosphate. XTP + H2O <=> Xanthosine 5'-phosphate + Diphosphate (R02720, EC 3.6.1.66). Catalysed by XTP/dITP diphosphohydrolase: Balac_0287.
- Pantetheine <=> Pantetheine 4'-phosphate. ATP + Pantetheine <=> ADP + Pantetheine 4'-phosphate (R02971, EC 2.7.1.33). Catalysed by type III pantothenate kinase: Balac_0557.
- 3-Mercaptolactate <=> Mercaptopyruvate. 3-Mercaptolactate + NAD+ <=> Mercaptopyruvate + NADH + H+ (R03104, EC 1.1.1.27). Catalysed by L-lactate dehydrogenase: Balac_0321, Balac_1214.
- UDP-N-acetylmuramoyl-L-alanine <=> UDP-N-acetylmuramate. ATP + UDP-N-acetylmuramate + L-Alanine <=> ADP + Orthophosphate + UDP-N-acetylmuramoyl-L-alanine (R03193, EC 6.3.2.8). Catalysed by UDP-N-acetylmuramate--alanine ligase: Balac_1197.
- O-Acetyl-L-homoserine <=> L-Cystathionine. O-Acetyl-L-homoserine + L-Cysteine <=> L-Cystathionine + Acetate (R03217, EC 2.5.1.48). Catalysed by cystathionine gamma-synthase: Balac_0563.
- 2-Carboxy-2,5-dihydro-5-oxofuran-2-acetate <=> 2-Oxo-2,3-dihydrofuran-5-acetate. 2-Carboxy-2,5-dihydro-5-oxofuran-2-acetate <=> 2-Oxo-2,3-dihydrofuran-5-acetate + CO2 (R03470, EC 4.1.1.44). Catalysed by 4-carboxymuconolactone decarboxylase: Balac_0114, Balac_0862.
- Carbamate <=> Carbamoyl phosphate. ATP + Carbamate <=> ADP + Carbamoyl phosphate (R01395, EC 6.3.5.5). Catalysed by carbamoyl-phosphate synthase large subunit: Balac_0626; carbamoyl-phosphate synthase small subunit: Balac_0625.
- L-Selenocysteine <=> L-Alanine + Hydrogen selenide. L-Selenocysteine + Reduced acceptor <=> Hydrogen selenide + L-Alanine + Acceptor (R03599, EC 4.4.1.16). Catalysed by cysteine desulfurase / selenocysteine lyase: Balac_0916.
- Glutaminyl-tRNA <=> L-Glutamyl-tRNA(Gln). Glutaminyl-tRNA + L-Glutamate + Orthophosphate + ADP <=> L-Glutamyl-tRNA(Gln) + L-Glutamine + ATP + H2O (R03905, EC 6.3.5.7). Catalysed by aspartyl-tRNA(Asn)/glutamyl-tRNA(Gln) amidotransferase subunit A: gatA (Balac_1474); aspartyl-tRNA(Asn)/glutamyl-tRNA(Gln) amidotransferase subunit B: gatB (Balac_1473); aspartyl-tRNA(Asn)/glutamyl-tRNA(Gln) amidotransferase subunit C: Balac_1475.
- alpha-D-Galactosyl-(1->4)-beta-D-galactosyl-(1->4)-beta-D-glucosyl-(1<->1)-ceramide <=> Lactosylceramide. alpha-D-Galactosyl-(1->4)-beta-D-galactosyl-(1->4)-beta-D-glucosyl-(1<->1)-ceramide + H2O <=> D-Galactose + Lactosylceramide (R03618, EC 3.2.1.22). Catalysed by alpha-galactosidase: Balac_1537, Balac_1601.
- L-Selenocysteine <=> L-Selenocystathionine. O-Phosphorylhomoserine + L-Selenocysteine <=> L-Selenocystathionine + Orthophosphate (R04944, EC 2.5.1.48). Catalysed by cystathionine gamma-synthase: Balac_0563.
- L-Selenocystathionine <=> Selenohomocysteine. L-Selenocystathionine + H2O <=> Selenohomocysteine + Ammonia + Pyruvate (R04941, EC 4.4.1.13). Catalysed by cysteine-S-conjugate beta-lyase: Balac_0433; cysteine-S-conjugate beta-lyase: Balac_0950, Balac_1073.
- Selenohomocysteine <=> L-Selenomethionine. Selenohomocysteine + 5-Methyltetrahydropteroyltri-L-glutamate <=> L-Selenomethionine + Tetrahydropteroyltri-L-glutamate (R09365, EC 2.1.1.14). Catalysed by 5-methyltetrahydropteroyltriglutamate--homocysteine methyltransferase: Balac_0884.
- L-Selenomethionine <=> Selenomethionyl-tRNA(Met). ATP + L-Selenomethionine + tRNA(Met) <=> AMP + Diphosphate + Selenomethionyl-tRNA(Met) (R04773, EC 6.1.1.10). Catalysed by methionyl-tRNA synthetase: Balac_1542.
- L-Selenocysteine <=> L-Selenocystathionine. O-Succinyl-L-homoserine + L-Selenocysteine <=> L-Selenocystathionine + Succinate (R04946, EC 2.5.1.48). Catalysed by cystathionine gamma-synthase: Balac_0563.
- trans-3-Chloroallyl aldehyde <=> trans-3-Chloro-2-propene-1-ol. trans-3-Chloro-2-propene-1-ol + NAD+ <=> trans-3-Chloroallyl aldehyde + NADH + H+ (R05233, EC 1.1.1.1). Catalysed by acetaldehyde dehydrogenase / alcohol dehydrogenase: Balac_0378.
- cis-3-Chloroallyl aldehyde <=> cis-3-Chloro-2-propene-1-ol. cis-3-Chloro-2-propene-1-ol + NAD+ <=> cis-3-Chloroallyl aldehyde + NADH + H+ (R05234, EC 1.1.1.1). Catalysed by acetaldehyde dehydrogenase / alcohol dehydrogenase: Balac_0378.
- Chloroacetic acid <=> Glycolate. Chloroacetic acid + H2O <=> Glycolate + Hydrochloric acid (R05287, EC 3.8.1.2). Catalysed by 2-haloacid dehalogenase: Balac_0102, Balac_0478, Balac_0868.
- L-Allothreonine <=> Glycine. L-Allothreonine <=> Glycine + Acetaldehyde (R06171, EC 4.1.2.48). Catalysed by threonine aldolase: Balac_0614.
- (R)-Lipoate <=> Lipoyl-AMP. ATP + (R)-Lipoate <=> Diphosphate + Lipoyl-AMP (R07770, EC 6.3.1.20). Catalysed by lipoate---protein ligase: Balac_1359.
- Linamarin <=> Acetone cyanohydrin. Linamarin + H2O <=> Acetone cyanohydrin + beta-D-Glucose (R10040, EC 3.2.1.21). Catalysed by beta-glucosidase: Balac_0049, Balac_1551; beta-glucosidase: Balac_0151.
- (S)-2-Aminobutanoate <=> 2-Oxobutanoate. (S)-2-Aminobutanoate + 2-Oxoglutarate <=> 2-Oxobutanoate + L-Glutamate (R10991, EC 2.6.1.42). Catalysed by branched-chain amino acid aminotransferase: Balac_0897.
- (S)-2-Aminobutanoate <=> gamma-L-Glutamyl-L-2-aminobutyrate. ATP + L-Glutamate + (S)-2-Aminobutanoate <=> ADP + Orthophosphate + gamma-L-Glutamyl-L-2-aminobutyrate (R10993, EC 6.3.2.2). Catalysed by glutamate---cysteine ligase: Balac_1309.
- (R)-Lipoate <=> Enzyme N6-(lipoyl)lysine. ATP + (R)-Lipoate + [Lipoyl-carrier protein]-L-lysine <=> Protein N6-(lipoyl)lysine + AMP + Diphosphate (R11143, EC 6.3.1.20). Catalysed by lipoate---protein ligase: Balac_1359.
- Isomaltose <=> D-Glucose. Isomaltose + H2O <=> alpha-D-Glucose + D-Glucose (R01718, EC 3.2.1.10). Catalysed by oligo-1,6-glucosidase: Balac_1593.
- (R)-Lipoate <=> Lipoylprotein. ATP + (R)-Lipoate + Glycine cleavage system H <=> Lipoylprotein + AMP + Diphosphate (R12433, EC 6.3.1.20). Catalysed by lipoate---protein ligase: Balac_1359.
- Dihydrolipoate <=> Dihydrolipoyl-AMP. ATP + Dihydrolipoate <=> Dihydrolipoyl-AMP + Diphosphate (R12434). Catalysed by lipoate---protein ligase: Balac_1359.
- Daidzin <=> Daidzein. Daidzin + H2O <=> Daidzein + beta-D-Glucose (R13051, EC 3.2.1.21). Catalysed by beta-glucosidase: Balac_0049, Balac_1551; beta-glucosidase: Balac_0151.

Other genes on the map
- Balac_1435: F0F1 ATP synthase subunit A [K02108]
- Balac_1433: F0F1 ATP synthase subunit B [K02109]
- Balac_1434: ATP synthase C chain [K02110]
- Balac_1431: F0F1 ATP synthase subunit alpha [K02111; EC 7.1.2.2, 7.2.2.1]
- Balac_1429: F0F1 ATP synthase subunit beta [K02112; EC 7.1.2.2, 7.2.2.1]
- Balac_1432: F0F1 ATP synthase subunit delta [K02113]
- atpC (Balac_1428): F0F1 ATP synthase subunit epsilon [K02114]
- Balac_1430: F0F1 ATP synthase subunit gamma [K02115]
- peptidoglycan synthetase (Balac_1204): penicillin-binding protein 3 [K03587; EC 3.4.16.4]
- Balac_0086: penicillin binding protein transpeptidase [K05364]
- Balac_0496: D-alanyl-D-alanine carboxypeptidase [K07259; EC 3.4.16.4, 3.4.21.-]
- Balac_1270: transaminase [K08969; EC 2.6.1.117]
- Balac_0157: hypothetical protein [K18479; EC 5.3.1.31]

Modules complete in this genome
- Valine/isoleucine biosynthesis, pyruvate => valine / 2-oxobutanoate => isoleucine (M00019)
- Serine biosynthesis, glycerate-3P => serine (M00020)
- Ornithine biosynthesis, glutamate => ornithine (M00028)
- De novo purine biosynthesis, PRPP + glutamine => IMP (M00048)
- De novo pyrimidine biosynthesis, glutamine (+ PRPP) => UMP (M00051)
- beta-Oxidation, acyl-CoA synthesis (M00086)
- Citrate cycle, first carbon oxidation, oxaloacetate => 2-oxoglutarate (M00010)
- Glycolysis, core module involving three-carbon compounds (M00002)
- Pentose phosphate pathway (Pentose phosphate cycle) (M00004)
- PRPP biosynthesis, ribose-5P => PRPP (M00005)
- Pentose phosphate pathway, oxidative phase, glucose-6P => ribulose-5P (M00006)
- Pentose phosphate pathway, non-oxidative phase, fructose-6P => ribose-5P (M00007)
- Proline biosynthesis, glutamate => proline (M00015)
- Lysine biosynthesis, succinyl-DAP pathway, aspartate => lysine (M00016)
- Methionine biosynthesis, aspartate => homoserine => methionine (M00017)
- Threonine biosynthesis, aspartate => homoserine => threonine (M00018)
- UDP-Glc biosynthesis, Glc => UDP-Glc (M00549)
- Galactose degradation, Leloir pathway, galactose => alpha-D-glucose-1P (M00632)
- UDP-Gal biosynthesis, Gal => UDP-Gal (M00554)
- Isoleucine biosynthesis, threonine => 2-oxobutanoate => isoleucine (M00570)
- F-type ATPase, prokaryotes and chloroplasts (M00157)
- Phosphate acetyltransferase-acetate kinase pathway, acetyl-CoA => acetate (M00579)
- Leucine biosynthesis, 2-oxoisovalerate => 2-oxoisocaproate (M00432)
- Fatty acid biosynthesis, elongation (M00083)
- Arginine biosynthesis, ornithine => arginine (M00844)
- Glycogen degradation, glycogen => glucose-6P (M00855)
- dTDP-L-Rha biosynthesis, Glc-1P => dTDP-L-Rha (M00793)
- UDP-GlcNAc biosynthesis, prokaryotes, Fru-6P => UDP-GlcNAc (M00909)
- Pyridoxal phosphate biosynthesis, R5P + glyceraldehyde-3P + glutamine => pyridoxal-P (M00916)
- Thiamine salvage pathway, HMP/HET => TMP (M00899)
- UDP-MurNAc biosynthesis, Fru-6P => UDP-MurNAc (M00995)
- UDP-GlcA/GalA biosynthesis, UDP-Glc => UDP-GlcA => UDP-GalA (M00999)
- UDP-Galf biosynthesis, UDP-Glc => UDP-Galf (M01004)

Related pathways
- Glycolysis / Gluconeogenesis; Citrate cycle (TCA cycle); Pentose phosphate pathway; Pentose and glucuronate interconversions; Fructose and mannose metabolism; Galactose metabolism; Ascorbate and aldarate metabolism; Fatty acid biosynthesis; Fatty acid degradation; Mycolic acid biosynthesis; Secondary bile acid biosynthesis; Oxidative phosphorylation; Arginine biosynthesis; Purine metabolism; Pyrimidine metabolism; Alanine, aspartate and glutamate metabolism; Glycine, serine and threonine metabolism; Monobactam biosynthesis; Cysteine and methionine metabolism; Valine, leucine and isoleucine degradation; Valine, leucine and isoleucine biosynthesis; Lysine biosynthesis; Arginine and proline metabolism; Carbapenem biosynthesis; Histidine metabolism; Tyrosine metabolism; Phenylalanine metabolism; Phenylalanine, tyrosine and tryptophan biosynthesis; Novobiocin biosynthesis; Taurine and hypotaurine metabolism; Selenocompound metabolism; Cyanoamino acid metabolism; D-Amino acid metabolism; Glutathione metabolism; Starch and sucrose metabolism; Other glycan degradation; Other types of O-glycan biosynthesis; Mannose type O-glycan biosynthesis; Amino sugar and nucleotide sugar metabolism; Streptomycin biosynthesis; Polyketide sugar unit biosynthesis; Acarbose and validamycin biosynthesis; Biosynthesis of various nucleotide sugars; O-Antigen repeat unit biosynthesis; Exopolysaccharide biosynthesis; Peptidoglycan biosynthesis; Teichoic acid biosynthesis; Glycerolipid metabolism; Inositol phosphate metabolism; Glycerophospholipid metabolism; Arabinogalactan biosynthesis - Mycobacterium; Sphingolipid metabolism; Pyruvate metabolism; Chloroalkane and chloroalkene degradation; Naphthalene degradation; Glyoxylate and dicarboxylate metabolism; Propanoate metabolism; Butanoate metabolism; C5-Branched dibasic acid metabolism; One carbon pool by folate; Methane metabolism; Carbon fixation by Calvin cycle; Other carbon fixation pathways; Thiamine metabolism; Riboflavin metabolism; Vitamin B6 metabolism; Nicotinate and nicotinamide metabolism; Pantothenate and CoA biosynthesis; Biotin metabolism; Lipoic acid metabolism; Folate biosynthesis; Terpenoid backbone biosynthesis; Nitrogen metabolism; Sulfur metabolism; Degradation of flavonoids; Biosynthesis of various plant secondary metabolites
